D-Alanine metabolism in Clostridium cellulovorans (strain ATCC 35296 / DSM 3052 / OCM 3 / 743B)
Subsystem of Path2Models BMID000000141134, a genome-scale metabolic model of Clostridium cellulovorans (strain ATCC 35296 / DSM 3052 / OCM 3 / 743B). It holds 2 reactions and 10 genes.
The model assigns no subsystems; reactions are grouped by the KEGG pathway of their KEGG reaction, so a group may be only a fragment of its pathway. Arrows are two-way because the pipeline did not curate directions.

- H(+) + D-alanyl-D-alanine + ADP + phosphate <-> 2 D-alanine zwitterion + ATP in the intracellular. D-alanine:D-alanine ligase (ADP-forming) (EC 6.3.2.4), encoded by Clocel_0693 or Clocel_1214 or Clocel_3085 or Clocel_3126 or MetaCyc_GIXD_3213_MONOMER or MetaCyc_GIXD_730_MONOMER or MetaCyc_GIXD_1252_MONOMER or MetaCyc_GIXD_3172_MONOMER.
- D-alanine zwitterion <-> L-alanine zwitterion in the intracellular. alanine racemase (EC 5.1.1.1), encoded by Clocel_1265 or MetaCyc_GIXD_1303_MONOMER.